Organism: Homo sapiens
Category: Metabolic

Reactions:
1. NADH + Dihydroxyacetone phosphate + Hydrogen Ion => NAD + Glycerol 3-phosphate; enzyme: Glycerol-3-phosphate dehydrogenase [NAD(+)], cytoplasmic (GPD1)
2. Linoleoyl-CoA + Glycerol 3-phosphate => Coenzyme A + LPA(18:2(9Z,12Z)/0:0); enzyme: Glycerol-3-phosphate acyltransferase 1, mitochondrial (GPAM)
3. LPA(18:2(9Z,12Z)/0:0) + gamma-Linolenoyl-CoA => Coenzyme A + PA(18:2(9Z,12Z)/18:3(6Z,9Z,12Z)); enzyme: 1-acyl-sn-glycerol-3-phosphate acyltransferase alpha (AGPAT1)
4. PA(18:2(9Z,12Z)/18:3(6Z,9Z,12Z)) + Water => DG(18:2(9Z,12Z)/18:3(6Z,9Z,12Z)/0:0) + Phosphate; enzyme: Phosphatidate phosphatase LPIN1 (LPIN1)
5. DG(18:2(9Z,12Z)/18:3(6Z,9Z,12Z)/0:0) + Eicosapentaenoyl-CoA => Coenzyme A + TG(18:2(9Z,12Z)/18:3(6Z,9Z,12Z)/20:5(5Z,8Z,11Z,14Z,17Z)); enzyme: Diacylglycerol O-acyltransferase 1 (DGAT1)

Linked pathways:
Glycolysis via Dihydroxyacetone phosphate

Proteins:
1-acyl-sn-glycerol-3-phosphate acyltransferase alpha (AGPAT1, Q99943); Diacylglycerol O-acyltransferase 1 (DGAT1, O75907); Glycerol-3-phosphate acyltransferase 1, mitochondrial (GPAM, Q9HCL2); Glycerol-3-phosphate dehydrogenase [NAD(+)], cytoplasmic (GPD1, P21695); Phosphatidate phosphatase LPIN1 (LPIN1, Q14693)

Metabolites:
Coenzyme A; DG(18:2(9Z,12Z)/18:3(6Z,9Z,12Z)/0:0); Dihydroxyacetone phosphate; Eicosapentaenoyl-CoA; Glycerol 3-phosphate; Hydrogen Ion; LPA(18:2(9Z,12Z)/0:0); Linoleoyl-CoA; NAD; NADH; PA(18:2(9Z,12Z)/18:3(6Z,9Z,12Z)); Phosphate; TG(18:2(9Z,12Z)/18:3(6Z,9Z,12Z)/20:5(5Z,8Z,11Z,14Z,17Z)); Water; gamma-Linolenoyl-CoA

Summary:
A triglyceride (TG, triacylglycerol, TAG, or triacylglyceride) is an ester derived from glycerol and three fatty acids. Triglycerides are the main constituents of body fat in humans and other animals, as well as vegetable fat. They are also present in the blood to enable the bidirectional transference of adipose fat and blood glucose from the liver, and are a major component of human skin oils. (Wikipedia) De novo biosynthesis of triglycerides is also known as the phosphatidic acid pathway, and it is mainly associated with the liver and adipose tissue. All membrane-localized enzymes are coloured dark green in the image. First, dihydroxyacetone phosphate (or glycerone phosphate) from glycolysis is used by the cytosolic enzyme glycerol-3-phosphate dehydrogenase [NAD(+)] to synthesize sn-glycerol 3-phosphate. Second, the mitochondrial outer membrane enzyme glycerol-3-phosphate acyltransferase esterifies an acyl-group to the sn-1 position of sn-glycerol 3-phosphate to form 1-acyl-sn-glycerol 3-phosphate (lysophosphatidic acid or LPA). The next three steps are localized to the endoplasmic reticulum membrane. The enzyme 1-acyl-sn-glycerol-3-phosphate acyltransferase converts LPA into phosphatidic acid (1,2-diacyl-sn-glycerol 3-phosphate) by esterifying an acyl-group to the sn-2 position of the glycerol backbone. Next, magnesium-dependent phosphatidate phosphatase catalyzes the conversion of phosphatidic acid into diacylglycerol. Last, the enzyme diacylglycerol O-acyltransferase synthesizes triacylglycerol from diacylglycerol and a fatty acyl-CoA.

References:
PMID 18238778, PMID 21873652, PMID 16214399, PMID 8944226, PMID 24549054, PMID 7772607, PMID 14702039, PMID 17974005

Pathway: De Novo Triacylglycerol Biosynthesis TG(18:2(9Z,12Z)/18:3(6Z,9Z,12Z)/20:5(5Z,8Z,11Z,14Z,17Z)) (SMP0024302, PW025177)